Vancomycin resistance - Paenibacillus sp. FSL R5-0912
KEGG pathway paeq01502
Organism: Paenibacillus sp. FSL R5-0912 (Prokaryotes > Bacteria > Bacilli > Paenibacillus)
Derived from the reference map by orthology, which does not show that the pathway is active here.
Class: Human Diseases > Drug resistance: antimicrobial

## Interactions and regulation (reference wiring, genes placed by orthology)
  Key: -> activation, -| inhibition, => induced expression, =| repressed expression, --- binding, -+- dissociation, ..> indirect effect, -/- lost interaction, ... state change.
  Vancomycin is linked to R50912_16975 [vanSB]/R50912_28865 [vanSC] (relation type not given)
  R50912_16975 [vanSB]/R50912_28865 [vanSC] -> R50912_14085 [vanRC]/R50912_24365 [vanRC]/R50912_28870 [vanRC] (phosphorylation)
  R50912_14085 [vanRC]/R50912_24365 [vanRC]/R50912_28870 [vanRC] => R50912_16235 [vanX]; R50912_14075 [vanY]/R50912_32020 [vanY]

## Genes
  R50912_16975: histidine kinase [K18345; EC 2.7.13.3]
  R50912_28865: hypothetical protein [K18350; EC 2.7.13.3]
  R50912_14085: DeoR faimly transcriptional regulator [K18349]
  R50912_24365: DeoR faimly transcriptional regulator [K18349]
  R50912_28870: transcriptional regulator [K18349]
  R50912_16235: peptidase M15 [K08641; EC 3.4.13.22]
  ddl (R50912_03205): D-alanine--D-alanine ligase [K01921; EC 6.3.2.4]
  R50912_05975: alanine racemase [K01775; EC 5.1.1.1]
  R50912_25460: UDP-N-acetylmuramoyl-tripeptide--D-alanyl-D-alanine ligase [K01929; EC 6.3.2.10]
  R50912_25455: phospho-N-acetylmuramoyl-pentapeptide-transferase [K01000; EC 2.7.8.13]
  R50912_25440: UDP-diphospho-muramoylpentapeptide beta-N-acetylglucosaminyltransferase [K02563; EC 2.4.1.227]
  R50912_14075: peptidase M15 [K07260; EC 3.4.17.14]
  R50912_32020: peptidase M15 [K07260; EC 3.4.17.14]
